TBhypometabat3815Balanced (celawson87/reverseEcology): Recycling of Peptidoglycan Amino Acids|Protein degradation
Organism: an organism or community that the file does not name
18 reactions and 1 gene.

1. aminopeptidase (rxn12644)
   H2O + ala-L-Thr-L <=> L-Alanine + L-Threonine  (cytoplasm)
   Genes: kb|g.234910.CDS.773

2. aminopeptidase (rxn12640)
   H2O + ala-L-glu-L <=> L-Alanine + L-Glutamate  (cytoplasm)
   Genes: kb|g.234910.CDS.773

3. aminopeptidase (rxn12634)
   H2O + gly-glu-L <=> Glycine + L-Glutamate  (cytoplasm)
   Genes: kb|g.234910.CDS.773

4. aminopeptidase (rxn12637), EC 3.4.13.18
   H2O + gly-asp-L <=> L-Aspartate + Glycine  (cytoplasm)
   Genes: kb|g.234910.CDS.773

5. Gly-Cys aminopeptidase (rxn12844), EC 3.4.11.2
   H2O + Gly-Cys <=> Glycine + L-Cysteine  (cytoplasm)
   Genes: kb|g.234910.CDS.773

6. aminopeptidase (rxn12645)
   H2O + gly-asn-L <=> Glycine + L-Asparagine  (cytoplasm)
   Genes: kb|g.234910.CDS.773

7. Gly-Leu aminopeptidase (rxn12845), EC 3.4.11.2
   H2O + Gly-Leu <=> Glycine + L-Leucine  (cytoplasm)
   Genes: kb|g.234910.CDS.773

8. aminopeptidase (rxn12641), EC 3.4.13.18
   H2O + L-alanylglycine <=> L-Alanine + Glycine  (cytoplasm)
   Genes: kb|g.234910.CDS.773

9. membrane alanyl aminopeptidase (rxn00650), EC 3.4.11.2, 3.4.11.1, 3.4.11.23, 3.4.13.3
   H2O + Cys-Gly <=> Glycine + L-Cysteine  (cytoplasm)
   Genes: kb|g.234910.CDS.773

10. aminopeptidase (rxn12646), EC 3.4.13.18
   H2O + Gly-Gln <=> Glycine + L-Glutamine  (cytoplasm)
   Genes: kb|g.234910.CDS.773

11. Gly-Phe aminopeptidase (rxn12846), EC 3.4.11.2
   H2O + Gly-Phe <=> L-Phenylalanine + Glycine  (cytoplasm)
   Genes: kb|g.234910.CDS.773

12. Gly-Try aminopeptidase (rxn12847), EC 3.4.11.2
   H2O + Gly-Tyr <=> Glycine + L-Tyrosine  (cytoplasm)
   Genes: kb|g.234910.CDS.773

13. aminopeptidase (rxn12635), EC 3.4.13.18
   H2O + Gly-Met <=> L-Methionine + Glycine  (cytoplasm)
   Genes: kb|g.234910.CDS.773

14. aminopeptidase (rxn12639), EC 3.4.13.18
   H2O + Ala-Gln <=> L-Alanine + L-Glutamine  (cytoplasm)
   Genes: kb|g.234910.CDS.773

15. aminopeptidase (rxn12633), EC 3.4.13.18
   H2O + ala-L-asp-L <=> L-Alanine + L-Aspartate  (cytoplasm)
   Genes: kb|g.234910.CDS.773

16. aminopeptidase (rxn12642), EC 3.4.13.18
   H2O + Ala-His <=> L-Alanine + L-Histidine  (cytoplasm)
   Genes: kb|g.234910.CDS.773

17. aminopeptidase (rxn12638)
   H2O + gly-pro-L => H+ + Glycine + L-Proline  (cytoplasm)
   Genes: kb|g.234910.CDS.773

18. aminopeptidase (rxn12643), EC 3.4.13.18
   H2O + Ala-Leu => L-Alanine + L-Leucine  (cytoplasm)
   Genes: kb|g.234910.CDS.773